One subsystem of CAKI_1_Zielinski_2017_core (PhysiCelldFBA/dfba_sbml_models), a genome-scale metabolic model of Homo sapiens: 12 reactions and 15 genes.
The model file names no subsystems; reactions are grouped by the subsystem or pathway that their identifiers have in BiGG, VMH, KEGG or MetaCyc, so a group may be only a fragment of its pathway.

reaction | equation | compartment | EC | gene rule | PMID
phosphatidate cytidylyltransferase | CTP + H+ + phosphatidic acid (homo sapiens) => CDP diacylglycerol (homo sapiens) + Diphosphate | cytosol | - | CDS1 | -
phosphatidylinositol synthase (Homo sapiens) | CDP diacylglycerol (homo sapiens) + myo-Inositol <=> CMP + H+ + phosphatidylinositol (homo sapiens) | cytosol | - | CDIPT or CDIPT | -
cardiolipin synthase (homo sapiens) | CDP diacylglycerol (homo sapiens) + phosphatidylglycerol (homo sapiens) => cardiolipin (homo sapiens) + CMP + H+ | cytosol | - | CRLS1 | -
phosphatidyl-CMP: glycerophosphate phosphatidyltransferase | CDP diacylglycerol (homo sapiens) + Glycerol 3-phosphate => CMP + H+ + phosphatidyl glycerol phosphate (homo sapiens) | cytosol | - | PGS1 | -
Phosphatidylglycerol phosphate phosphatase (homo sapiens) | H2O + phosphatidyl glycerol phosphate (homo sapiens) => phosphatidylglycerol (homo sapiens) + Phosphate | cytosol | - | - | -
glycerol-3-phosphate dehydrogenase (NAD) | Dihydroxyacetone phosphate + H+ + NADH => Glycerol 3-phosphate + NAD+ | cytosol | 1.1.1.8, 1.1.1.94 | GPD1 | -
Phosphatidylserine decarboxylase | H+ + phosphatidylserine (homo sapiens) => CO2 + phosphatidylethanolamine (homo sapiens) | mitochondrion | - | PISD | -
choline phosphotransferase | CDPcholine + diacylglycerol (homo sapiens) => CMP + H+ + Phosphatidylcholine (homo sapiens) | cytosol | - | CEPT1 or CHPT1 | -
phospholipase A2 | H2O + Phosphatidylcholine (homo sapiens) => R total 2 position + H+ + lysophosphatidylcholine (homo sapiens) | cytosol | - | PLA2G6 or PLA2G6 or PLA2G2A | -
Phosphatidylserine synthase homo sapiens | Phosphatidylcholine (homo sapiens) + L-Serine <=> Choline + phosphatidylserine (homo sapiens) | cytosol | - | PTDSS1 | -
Choline kinase | ATP + Choline => ADP + Choline phosphate + H+ | cytosol | 2.7.1.32 | CHKA or CHKA or CHKB or CHKB | -
choline phosphate cytididyltransferase | Choline phosphate + CTP + H+ => CDPcholine + Diphosphate | cytosol | 2.7.7.15 | PCYT1A or PCYT1B | -

Subsystem: Glycerophospholipid metabolism